# Biosynthesis of cofactors - Phaeobacter bryozoorum
KEGG pathway pbrz01240
Organism: Phaeobacter bryozoorum (Prokaryotes > Bacteria > Alphaproteobacteria > Phaeobacter)
The steps and any description are KEGG's general ones. This genome's genes are matched to them by orthology.
Only part of this genome's gene assignments is listed here.
Class: Pathway map

Adenine ribonucleotide biosynthesis, IMP => ADP,ATP (module M00049, complete in this genome)
(1) IMP => N6-(1,2-Dicarboxyethyl)-AMP. Reaction R01135.
(2) N6-(1,2-Dicarboxyethyl)-AMP => AMP. N6-(1,2-Dicarboxyethyl)-AMP <=> Fumarate + AMP (R01083, EC 4.3.2.2). Catalysed by adenylosuccinate lyase: purB (ACEQPH_09180).
(3) AMP => ADP. Reaction R00127 or R00333.
(4) ADP => ATP. ATP + NDP <=> ADP + Nucleoside triphosphate (R00331, EC 2.7.4.6). Catalysed by nucleoside-diphosphate kinase: ndk (ACEQPH_08880).

Lipoic acid biosynthesis, plants and bacteria, octanoyl-ACP => dihydrolipoyl-E2/H (module M00881, complete in this genome)
(1) Octanoyl-[acp] => [Lipoyl-carrier protein E2]-N6-octanoyl-L-lysine. Reaction R12427.
(2) [Lipoyl-carrier protein E2]-N6-octanoyl-L-lysine => Enzyme N6-(dihydrolipoyl)lysine. [Lipoyl-carrier protein E2]-N6-octanoyl-L-lysine + [Fe-S] cluster scaffold protein carrying a [4Fe-4S]2+ cluster + 2 S-Adenosyl-L-methionine + 2 Reduced [2Fe-2S] ferredoxin + 8 H+ <=> Enzyme N6-(dihydrolipoyl)lysine + [Fe-S] cluster scaffold protein + 2 Hydrogen sulfide + 4 Fe2+ + 2 L-Methionine + 2 5'-Deoxyadenosine + 2 Oxidized [2Fe-2S] ferredoxin (R12423, EC 2.8.1.8). Catalysed by lipoyl synthase: lipA (ACEQPH_11100).
(3) From the substrate of step 1: Octanoyl-[acp] => [Glycine cleavage system H]-N6-octanoyl-L-lysine. Reaction R12428.
(4) [Glycine cleavage system H]-N6-octanoyl-L-lysine => Dihydrolipoylprotein. [Glycine cleavage system H]-N6-octanoyl-L-lysine + [Fe-S] cluster scaffold protein carrying a [4Fe-4S]2+ cluster + 2 S-Adenosyl-L-methionine + 2 Reduced [2Fe-2S] ferredoxin + 8 H+ <=> Dihydrolipoylprotein + [Fe-S] cluster scaffold protein + 2 Hydrogen sulfide + 4 Fe2+ + 2 L-Methionine + 2 5'-Deoxyadenosine + 2 Oxidized [2Fe-2S] ferredoxin (R12424, EC 2.8.1.8). Catalysed by lipoyl synthase: lipA.

Heme biosynthesis, animals and fungi, glycine => heme (module M00868, partly present)
(1) Glycine => 5-Aminolevulinate. Succinyl-CoA + Glycine <=> 5-Aminolevulinate + CoA + CO2 (R00830, EC 2.3.1.37). Catalysed by 5-aminolevulinate synthase: hemA (ACEQPH_08630).
(2) 5-Aminolevulinate => Porphobilinogen. 2 5-Aminolevulinate <=> Porphobilinogen + 2 H2O (R00036, EC 4.2.1.24). Catalysed by porphobilinogen synthase: hemB (ACEQPH_10990).
(3) Porphobilinogen => Hydroxymethylbilane. Reaction R00084.
(4) Hydroxymethylbilane => Uroporphyrinogen III. Reaction R03165.
(5) Uroporphyrinogen III => Coproporphyrinogen III. Uroporphyrinogen III <=> Coproporphyrinogen III + 4 CO2 (R03197, EC 4.1.1.37). Catalysed by uroporphyrinogen decarboxylase: hemE (ACEQPH_04455).
(6) Coproporphyrinogen III => Protoporphyrinogen IX. Coproporphyrinogen III + Oxygen <=> Protoporphyrinogen IX + 2 CO2 + 2 H2O (R03220, EC 1.3.3.3). Catalysed by coproporphyrinogen III oxidase: hemF (ACEQPH_04440).
(7) Protoporphyrinogen IX => Protoporphyrin. Reaction R03222.
(8) Protoporphyrin => Heme. Reaction R00310.

Pyrimidine ribonucleotide biosynthesis, UMP => UDP/UTP,CDP/CTP (module M00052, partly present)
(1) UMP <=> UDP. ATP + UMP <=> ADP + UDP (R00158, EC 2.7.4.22). Catalysed by uridylate kinase: pyrH (ACEQPH_11335).
(2) UDP <=> UTP. ATP + UDP <=> ADP + UTP (R00156, EC 2.7.4.6). Catalysed by nucleoside-diphosphate kinase: ndk.
(3) UTP => CTP. Reaction R00571 or R00573.
(4) CTP <=> CDP. ATP + CDP <=> ADP + CTP (R00570, EC 2.7.4.6). Catalysed by nucleoside-diphosphate kinase: ndk.

C1-unit interconversion, prokaryotes (module M00140, partly present)
(1) Tetrahydrofolate => 5,10-Methylenetetrahydrofolate. 5,10-Methylenetetrahydrofolate + Glycine + H2O <=> Tetrahydrofolate + L-Serine (R00945, EC 2.1.2.1). Catalysed by glycine hydroxymethyltransferase: glyA (ACEQPH_12385).
(2) 5,10-Methylenetetrahydrofolate <=> 5,10-Methenyltetrahydrofolate. 5,10-Methylenetetrahydrofolate + NADP+ <=> 5,10-Methenyltetrahydrofolate + NADPH (R01220, EC 1.5.1.5). Catalysed by methylenetetrahydrofolate dehydrogenase (NADP+) / methenyltetrahydrofolate cyclohydrolase: folD (ACEQPH_15450).
(3) 5,10-Methenyltetrahydrofolate <=> 10-Formyltetrahydrofolate. 5,10-Methenyltetrahydrofolate + H2O <=> 10-Formyltetrahydrofolate + H+ (R01655, EC 3.5.4.9). Catalysed by methylenetetrahydrofolate dehydrogenase (NADP+) / methenyltetrahydrofolate cyclohydrolase: folD.
(4) 10-Formyltetrahydrofolate => Tetrahydrofolate. Reaction R00943.

Further reactions
  Cobalt-precorrin 4 => Cobalt-precorrin 5A. Cobalt-precorrin 4 + S-Adenosyl-L-methionine <=> Cobalt-precorrin 5A + S-Adenosyl-L-homocysteine (R05810, EC 2.1.1.271). Catalysed by precorrin-4/cobalt-precorrin-4 C11-methyltransferase: cobM (ACEQPH_14305).
  Precorrin 4 => Precorrin 5. S-Adenosyl-L-methionine + Precorrin 4 <=> S-Adenosyl-L-homocysteine + Precorrin 5 (R05181, EC 2.1.1.133). Catalysed by precorrin-4/cobalt-precorrin-4 C11-methyltransferase: cobM.
  Hydrogenobyrinate a,c diamide => Cob(II)yrinate a,c diamide. Hydrogenobyrinate a,c diamide + Cobalt ion + ATP + H2O <=> Cob(II)yrinate a,c diamide + Orthophosphate + ADP + H+ (R05227, EC 6.6.1.2). Catalysed by cobaltochelatase CobS: cobS (ACEQPH_13495); cobaltochelatase CobT: cobT (ACEQPH_13500).
  L-Glutamate => L-Glutamyl-tRNA(Glu). tRNA(Glu) + L-Glutamate + ATP <=> L-Glutamyl-tRNA(Glu) + Diphosphate + AMP (R05578, EC 6.1.1.17). Catalysed by glutamyl-tRNA synthetase: gltX (ACEQPH_06355).
  Malonyl-[acp] methyl ester => 3-Ketoglutaryl-[acp] methyl ester. Malonyl-[acp] methyl ester + Malonyl-[acyl-carrier protein] <=> 3-Ketoglutaryl-[acp] methyl ester + CO2 + Acyl-carrier protein (R10115, EC 2.3.1.179, 2.3.1.41). Catalysed by 3-oxoacyl-[acyl-carrier-protein] synthase I: fabB (ACEQPH_16155); 3-oxoacyl-[acyl-carrier-protein] synthase II: fabF (ACEQPH_09325).
  Glutaryl-[acp] methyl ester => 3-Ketopimeloyl-[acp] methyl ester. Glutaryl-[acp] methyl ester + Malonyl-[acyl-carrier protein] <=> 3-Ketopimeloyl-[acp] methyl ester + CO2 + Acyl-carrier protein (R10119, EC 2.3.1.179, 2.3.1.41). Catalysed by 3-oxoacyl-[acyl-carrier-protein] synthase I: fabB; 3-oxoacyl-[acyl-carrier-protein] synthase II: fabF.
  GTP => 2,5-Diamino-6-(5-phospho-D-ribosylamino)pyrimidin-4(3H)-one. GTP + 4 H2O <=> Formate + 2,5-Diamino-6-(5-phospho-D-ribosylamino)pyrimidin-4(3H)-one + 2 Orthophosphate (R00425, EC 3.5.4.25). Catalysed by 3,4-dihydroxy 2-butanone 4-phosphate synthase / GTP cyclohydrolase II: ribB (ACEQPH_13920).
  D-Ribulose 5-phosphate => L-3,4-Dihydroxybutan-2-one 4-phosphate. D-Ribulose 5-phosphate <=> L-3,4-Dihydroxybutan-2-one 4-phosphate + Formate (R07281, EC 4.1.99.12). Catalysed by 3,4-dihydroxy 2-butanone 4-phosphate synthase / GTP cyclohydrolase II: ribB.
  2-Polyprenyl-6-hydroxyphenol => 2-Polyprenyl-6-methoxyphenol. 2-Polyprenyl-6-hydroxyphenol + S-Adenosyl-L-methionine <=> 2-Polyprenyl-6-methoxyphenol + S-Adenosyl-L-homocysteine (R08769, EC 2.1.1.222). Catalysed by 2-polyprenyl-6-hydroxyphenyl methylase / 3-demethylubiquinone-9 3-methyltransferase: ubiG (ACEQPH_01755).
  3-Demethylubiquinol => Ubiquinol. S-Adenosyl-L-methionine + 3-Demethylubiquinol <=> S-Adenosyl-L-homocysteine + Ubiquinol (R12657, EC 2.1.1.64). Catalysed by 2-polyprenyl-6-hydroxyphenyl methylase / 3-demethylubiquinone-9 3-methyltransferase: ubiG.
  O-Phospho-4-hydroxy-L-threonine => 2-Amino-3-oxo-4-phosphonooxybutyrate. O-Phospho-4-hydroxy-L-threonine + NAD+ <=> 2-Amino-3-oxo-4-phosphonooxybutyrate + NADH + H+ (R05681, EC 1.1.1.262). Catalysed by 4-hydroxythreonine-4-phosphate dehydrogenase: pdxA (ACEQPH_08830).
  2-Amino-3-oxo-4-phosphonooxybutyrate => 3-Amino-2-oxopropyl phosphate. 2-Amino-3-oxo-4-phosphonooxybutyrate <=> 3-Amino-2-oxopropyl phosphate + CO2 (R07406, EC 1.1.1.262). Catalysed by 4-hydroxythreonine-4-phosphate dehydrogenase: pdxA.
  Pyridoxine phosphate => Pyridoxal phosphate. Pyridoxine phosphate + Oxygen <=> Hydrogen peroxide + Pyridoxal phosphate (R00278, EC 1.4.3.5). Catalysed by pyridoxamine 5'-phosphate oxidase: pdxH (ACEQPH_09995).
  Pantetheine 4'-phosphate => Dephospho-CoA. ATP + Pantetheine 4'-phosphate <=> Diphosphate + Dephospho-CoA (R03035, EC 2.7.7.3). Catalysed by pantetheine-phosphate adenylyltransferase: coaD (ACEQPH_09775).
  L-Glutamine => Carbamoyl phosphate. 2 ATP + L-Glutamine + HCO3- + H2O <=> 2 ADP + Orthophosphate + L-Glutamate + Carbamoyl phosphate (R00575, EC 6.3.5.5). Catalysed by carbamoyl-phosphate synthase large subunit: carB (ACEQPH_07015); carbamoyl-phosphate synthase small subunit: carA (ACEQPH_15120).
  N-Carbamoyl-L-aspartate => (S)-Dihydroorotate. (S)-Dihydroorotate + H2O <=> N-Carbamoyl-L-aspartate (R01993, EC 3.5.2.3). Catalysed by dihydroorotase: pyrC (ACEQPH_16970).
  Iminoaspartate => Quinolinate. Quinolinate + 2 H2O + Orthophosphate <=> Iminoaspartate + Glycerone phosphate (R04292, EC 2.5.1.72). Catalysed by quinolinate synthase: nadA (ACEQPH_05715).
  GTP => (8S)-3',8-Cyclo-7,8-dihydroguanosine 5'-triphosphate. GTP + S-Adenosyl-L-methionine + Reduced acceptor <=> (8S)-3',8-Cyclo-7,8-dihydroguanosine 5'-triphosphate + 5'-Deoxyadenosine + L-Methionine + Acceptor (R09394, EC 4.1.99.22). Catalysed by GTP 3',8-cyclase: moaA (ACEQPH_13295).
  (8S)-3',8-Cyclo-7,8-dihydroguanosine 5'-triphosphate => Precursor Z. (8S)-3',8-Cyclo-7,8-dihydroguanosine 5'-triphosphate + H2O <=> Precursor Z + Diphosphate (R11372, EC 4.6.1.17). Catalysed by cyclic pyranopterin monophosphate synthase: moaC (ACEQPH_09935).
  Molybdopterin => Adenylated molybdopterin. ATP + Molybdopterin <=> Diphosphate + Adenylated molybdopterin (R09726, EC 2.7.7.75). Catalysed by molybdopterin adenylyltransferase: moaB (ACEQPH_16945).
  gamma-L-Glutamyl-L-cysteine => Glutathione. ATP + gamma-L-Glutamyl-L-cysteine + Glycine <=> ADP + Orthophosphate + Glutathione (R00497, EC 6.3.2.3). Catalysed by glutathione synthase: gshB (ACEQPH_06215).
  Heme => Heme O. Heme + H2O + trans,trans-Farnesyl diphosphate <=> Heme O + Diphosphate (R07411, EC 2.5.1.141). Catalysed by heme o synthase: cyoE (ACEQPH_15325).
  7,8-Dihydroneopterin 3'-triphosphate => 6-Pyruvoyltetrahydropterin. 7,8-Dihydroneopterin 3'-triphosphate <=> 6-Pyruvoyltetrahydropterin + Triphosphate (R04286, EC 4.2.3.12). Catalysed by 6-pyruvoyltetrahydropterin/6-carboxytetrahydropterin synthase: queD (ACEQPH_15645).
  Enzyme N6-(dihydrolipoyl)lysine <=> Enzyme N6-(lipoyl)lysine. Enzyme N6-(dihydrolipoyl)lysine + NAD+ <=> Enzyme N6-(lipoyl)lysine + NADH + H+ (R07618, EC 1.8.1.4). Catalysed by dihydrolipoyl dehydrogenase: lpdA (ACEQPH_09710), lpdA (ACEQPH_16695).
  L-Methionine => S-Adenosyl-L-methionine. Orthophosphate + Diphosphate + S-Adenosyl-L-methionine <=> ATP + L-Methionine + H2O (R00177, EC 2.5.1.6). Catalysed by S-adenosylmethionine synthetase: metK (ACEQPH_16090).
  Nicotinate => Nicotinate D-ribonucleotide. Nicotinate D-ribonucleotide + Diphosphate + ADP + Orthophosphate <=> Nicotinate + 5-Phospho-alpha-D-ribose 1-diphosphate + ATP + H2O + H+ (R01724, EC 6.3.4.21). Catalysed by nicotinate phosphoribosyltransferase: pncB (ACEQPH_02390).

Modules complete in this genome
  Adenine ribonucleotide biosynthesis, IMP => ADP,ATP (M00049)
  Pimeloyl-ACP biosynthesis, BioC-BioH pathway, malonyl-ACP => pimeloyl-ACP (M00572)
  Lipoic acid biosynthesis, plants and bacteria, octanoyl-ACP => dihydrolipoyl-E2/H (M00881)
